One subsystem of filtered-Reactions.tbl (DriesClose/Validation-PaRMMoSaHN), a genome-scale metabolic model of an organism or community that the file does not name: 12 reactions and 10 genes.

1. (S)-malate hydro-lyase (fumarate-forming), EC 4.2.1.2
   L-Malate <-> H2O + Fumarate  (cytosol)
   Genes: EGBHEG_02865 or EGBHEG_15415 or EGBHEG_15620

2. citrate hydroxymutase, EC 4.2.1.3, 4.2.1.4
   Citrate <-> Isocitrate  (cytosol)
   Genes: EGBHEG_22805

3. isocitrate hydro-lyase (cis-aconitate-forming), EC 4.2.1.3, 4.2.1.4
   Isocitrate <-> H2O + cis-Aconitate  (cytosol)
   Genes: EGBHEG_22805

4. citrate hydro-lyase (cis-aconitate-forming), EC 4.2.1.3, 4.2.1.4
   Citrate <-> H2O + cis-Aconitate  (cytosol)
   Genes: EGBHEG_22805

5. isocitrate hydro-lyase (cis-aconitate-forming), EC 4.2.1.3, 4.2.1.4
   D-threo-Isocitric acid <-> H2O + cis-Aconitate  (cytosol)
   Genes: EGBHEG_22805

6. isocitrate hydro-lyase (cis-aconitate-forming), EC 4.2.1.3, 4.2.1.4
   D-erythro-Isocitric acid <-> H2O + cis-Aconitate  (cytosol)
   Genes: EGBHEG_22805

7. rxn11735, EC 6.4.1.7
   ATP + 2-Oxoglutarate + H2CO3 -> Phosphate + H+ + ADP + Oxalosuccinate  (cytosol)
   Genes: EGBHEG_05000 or EGBHEG_06090 or EGBHEG_18910

8. citrate hydroxymutase, EC 4.2.1.3, 4.2.1.4
   Citrate <-> D-threo-Isocitric acid  (cytosol)
   Genes: EGBHEG_22805

9. citrate hydroxymutase, EC 4.2.1.3, 4.2.1.4
   Citrate <-> D-erythro-Isocitric acid  (cytosol)
   Genes: EGBHEG_22805

10. pyruvate ferredoxin oxidoreductase, EC 1.2.7.1, 1.2.7.2
   H+ + CO2 + Acetyl-CoA + 2 Reducedferredoxin <-> Pyruvate + CoA + 2 Oxidizedferredoxin  (cytosol)
   Genes: EGBHEG_00510 or EGBHEG_09725 or EGBHEG_20805

11. PDH2, EC 1.2.7.1, 1.2.7.2
   2 H+ + Pyruvate + CoA + FMN -> CO2 + Acetyl-CoA + FMNH2  (cytosol)
   Genes: EGBHEG_00510 or EGBHEG_09725 or EGBHEG_20805

12. 2-oxobutanoate:ferredoxin 2-oxidoreductase (CoA-propionylating), EC 1.2.7.1, 1.2.7.2
   CoA + 2-Oxobutyrate + 2 Oxidizedferredoxin -> H+ + CO2 + Propionyl-CoA + 2 Reducedferredoxin  (cytosol)
   Genes: EGBHEG_00510 or EGBHEG_09725 or EGBHEG_20805

Genes: EGBHEG_02865, EGBHEG_15415, EGBHEG_15620, EGBHEG_22805, EGBHEG_00510, EGBHEG_09725, EGBHEG_20805, EGBHEG_05000, EGBHEG_06090, EGBHEG_18910

Subsystem: reductive TCA cycle II